BC03_78 (blhansen/GEM_method_review): Fatty acid activation
Organism: an organism or community that the file does not name
3 reactions and 2 genes.
The model file names no subsystems; reactions are grouped by the subsystem or pathway that their identifiers have in BiGG, VMH, KEGG or MetaCyc, so a group may be only a fragment of its pathway.

1. fatty-acid--CoA ligase (hexadecenoate) (FACOAL161)
   ATP(4-) + coenzyme A(4-) + palmitoleate → AMP(2-) + (E)-hexadec-2-enoyl-CoA(4-) + diphosphate(3-)  (cytoplasm)
   Genes: HGNC:24174 or HGNC:3569

2. fatty-acid--CoA ligase (FACOAL1812)
   ATP(4-) + coenzyme A(4-) + trans-vaccenate ⇌ AMP(2-) + (11E)-octadecenoyl-CoA(4-) + diphosphate(3-)  (cytoplasm)
   Genes: HGNC:3569

3. fatty-acid--CoA ligase (FACOAL2251)
   ATP(4-) + coenzyme A(4-) + (4Z,7Z,10Z,13Z,16Z)-docosa-4,7,10,13,16-pentaenoic acid ⇌ AMP(2-) + docosa-4,7,10,13,16-pentaenoyl coenzyme A + diphosphate(3-)  (cytoplasm)
   Genes: HGNC:3569

Genes: HGNC:24174, HGNC:3569